One subsystem of Latilactobacillus_curvatus_ELA214059_testmultiplegenomes (TheMEMOLab/SalmonMicrobialGenomeAtlas_SMGA), a genome-scale metabolic model of Latilactobacillus curvatus: 4 reactions and 4 genes.

1. Adenine Phosphoribosyltransferase, EC 2.4.2.7, 2.4.2.8
   Adenine + 5-Phospho-alpha-D-ribose 1-diphosphate → AMP + Diphosphate  (cytosol)
   Genes: Latilactobacillus_curvatus_ELA214059__testmultiplegenomes.RAST.CDS.1156

2. Guanine Phosphoribosyltransferase, EC 2.4.2.22, 2.4.2.7, 2.4.2.8
   Guanine + 5-Phospho-alpha-D-ribose 1-diphosphate → GMP + Diphosphate  (cytosol)
   Genes: Latilactobacillus_curvatus_ELA214059__testmultiplegenomes.RAST.CDS.292

3. Hypoxanthine Phosphoribosyltransferase (Hypoxanthine), EC 2.4.2.8
   Hypoxanthine + 5-Phospho-alpha-D-ribose 1-diphosphate → IMP + Diphosphate  (cytosol)
   Genes: Latilactobacillus_curvatus_ELA214059__testmultiplegenomes.RAST.CDS.292

4. uracil phosphoribosyltransferase, EC 2.4.2.9
   5-Phospho-alpha-D-ribose 1-diphosphate + uracil → Diphosphate + UMP  (cytosol)
   Genes: Latilactobacillus_curvatus_ELA214059__testmultiplegenomes.RAST.CDS.698 and Latilactobacillus_curvatus_ELA214059__testmultiplegenomes.RAST.CDS.312

Subsystem: Nucleotide salvage pathway